Amino sugar and nucleotide sugar metabolism in Mycoplasma crocodyli (strain ATCC 51981 / MP145)
Subsystem of Path2Models BMID000000140651, a genome-scale metabolic model of Mycoplasma crocodyli (strain ATCC 51981 / MP145). It holds 18 reactions and 19 genes.
The model assigns no subsystems; reactions are grouped by the KEGG pathway of their KEGG reaction, so a group may be only a fragment of its pathway. Arrows are two-way because the pipeline did not curate directions.

1. D-mannose 6-phosphate 1,6-phosphomutase (MNXR4351_i), EC 5.4.2.8
   alpha-D-mannose 1-phosphate(2-) <=> D-mannopyranose 6-phosphate(2-)  (intracellular)
   Genes: MCRO_0357 or MetaCyc_GI47_352_MONOMER

2. D-mannose-6-phosphate aldose-ketose-isomerase (MNXR35641_i), EC 5.3.1.8
   beta-D-fructofuranose 6-phosphate(2-) <=> D-mannopyranose 6-phosphate(2-)  (intracellular)
   Genes: MCRO_0654 or MetaCyc_GI47_642_MONOMER

3. UDP-glucose 4-epimerase (MNXR55998_i), EC 5.1.3.2
   UDP-D-glucose(2-) <=> UDP-alpha-D-galactose  (intracellular)
   Genes: MCRO_0261 or MetaCyc_GI47_259_MONOMER

4. UDP-glucose:alpha-D-galactose-1-phosphate uridylyltransferase (MNXR56013_i), EC 2.7.7.12
   alpha-D-galactose 1-phosphate(2-) + UDP-D-glucose(2-) <=> alpha-D-glucose 1-phosphate(2-) + UDP-alpha-D-galactose  (intracellular)

5. alpha-D-Glucose 1-phosphate 1,6-phosphomutase (MNXR34277_i), EC 5.4.2.10, 5.4.2.2, 5.4.2.5, 5.4.2.6, 5.4.2.8
   alpha-D-glucose 6-phosphate(2-) <=> alpha-D-glucose 1-phosphate(2-)  (intracellular)
   Genes: MetaCyc_GI47_352_MONOMER

6. N-Acetyl-D-glucosamine-6-phosphate amidohydrolase (MNXR542_i), EC 3.5.1.25
   H2O + N-acetyl-D-glucosamine 6-phosphate <=> acetate + 2-ammonio-2-deoxy-D-glucopyranose 6-phosphate(1-)  (intracellular)
   Genes: MCRO_0285 or MetaCyc_GI47_283_MONOMER

7. D-glucosamine-6-phosphate aminohydrolase (ketol isomerizing) (MNXR37125_i), EC 3.5.99.6
   H2O + 2-ammonio-2-deoxy-D-glucopyranose 6-phosphate(1-) <=> NH4(+) + beta-D-fructofuranose 6-phosphate(2-)  (intracellular)
   Genes: MCRO_0284 or MetaCyc_GI47_282_MONOMER

8. alpha-D-Glucose 6-phosphate ketol-isomerase (MNXR35757_i), EC 5.3.1.9
   beta-D-fructofuranose 6-phosphate(2-) <=> alpha-D-glucose 6-phosphate(2-)  (intracellular)
   Genes: MCRO_0270 or MetaCyc_GI47_268_MONOMER

9. Protein-N(pai)-phosphohistidine:sugar N(pai)-phosphotransferase (MNXR15133_i), EC 2.7.1.69
   2 H(+) + alpha-D-glucose 6-phosphate(2-) + Protein histidine <=> D-glucopyranose + Protein N(pi)-phospho-L-histidine  (intracellular)
   Genes: MCRO_0577

10. Protein-N(pai)-phosphohistidine:sugar N(pai)-phosphotransferase (MNXR18215_i), EC 2.7.1.69
   2 H(+) + N-acetyl-beta-muramate 6-phosphate + Protein histidine <=> N-acetylmuramate + Protein N(pi)-phospho-L-histidine  (intracellular)
   Genes: MCRO_0577

11. Protein-N(pai)-phosphohistidine:sugar N(pai)-phosphotransferase (MNXR15961_i), EC 2.7.1.69
   2 H(+) + N-acetyl-D-glucosamine 6-phosphate + Protein histidine <=> N-acetyl-D-glucosamine + Protein N(pi)-phospho-L-histidine  (intracellular)
   Genes: MCRO_0268

12. chitobiose N-acetylglucosaminohydrolase (MNXR5635_i), EC 3.2.1.52
   N,N'-diacetylchitobiose + H2O <=> 2 N-acetyl-D-glucosamine  (intracellular)
   Genes: MCRO_0712 or MetaCyc_GI47_698_MONOMER or MetaCyc_GI47_699_MONOMER

13. ATP:alpha-D-glucose 6-phosphotransferase (MNXR14890_i), EC 2.7.1.1, 2.7.1.2
   H(+) + alpha-D-glucose 6-phosphate(2-) + ADP <=> ATP + alpha-D-glucose  (intracellular)
   Genes: MCRO_0184

14. Polyphosphate:D-glucose 6-phosphotransferase (MNXR14977_i), EC 2.7.1.63
   an oligophosphate + alpha-D-glucose <=> an oligophosphate + alpha-D-glucose 6-phosphate(2-)  (intracellular)
   Genes: MCRO_0184

15. L-glutamine:D-fructose-6-phosphate isomerase (deaminating) (MNXR37162_i), EC 2.6.1.16
   L-glutamine zwitterion + beta-D-fructofuranose 6-phosphate(2-) <=> 2-ammonio-2-deoxy-D-glucopyranose 6-phosphate(1-) + L-glutamate  (intracellular)
   Genes: MCRO_0284

16. acetyl-CoA:D-glucosamine-6-phosphate N-acetyltransferase (MNXR375_i), EC 2.3.1.4
   H(+) + CoA + N-acetyl-D-glucosamine 6-phosphate <=> acetyl-CoA(4-) + 2-ammonio-2-deoxy-D-glucopyranose 6-phosphate(1-)  (intracellular)
   Genes: MCRO_0285

17. N-acetylmuramate 6-phosphate hydro-lyase (N-acetyl-D-glucosamine 6-phosphate forming) (MNXR393_i), EC 4.2.1.126
   (R)-lactate + N-acetyl-D-glucosamine 6-phosphate <=> N-acetyl-beta-muramate 6-phosphate + H2O  (intracellular)
   Genes: MCRO_0286

18. GTP:alpha-D-mannose-1-phosphate guanylyltransferase (MNXR3412_i), EC 2.7.7.13
   H(+) + GTP + alpha-D-mannose 1-phosphate(2-) <=> diphosphate(3-) + GDP-alpha-D-mannose  (intracellular)